OptFlux repository model yeast_6.06: Reactions with no subsystem (part 5 of 5)
Organism: Saccharomyces cerevisiae S288C
1203 reactions and 680 genes.

976. inositol-1,4,5-triphosphate 6-kinase, nucleus
   ATP + H+ + 1D-myo-inositol 1,4,5-trisphosphate → 1D-myo-inositol 1,4,5,6-tetrakisphosphate + ADP  (nucleus)
   Genes: ARG82

977. inositol-1,4,5,6- tetrakisphosphate 3-kinase, nucleus
   ATP + 1D-myo-inositol 1,4,5,6-tetrakisphosphate + H+ → myo-inositol 1,3,4,5,6-pentakisphosphate + ADP  (nucleus)
   Genes: ARG82

978. phosphatidylinositol 4,5-bisphosphate 5-phosphatase
   H2O + 1-phosphatidyl-1D-myo-inositol 4,5-bisphosphate → 1-phosphatidyl-1D-myo-inositol 4-phosphate + phosphate + 2 H+  (endoplasmic reticulum)
   Genes: INP54

979. phosphatidylinositol phosphate phosphatase
   1-phosphatidyl-1D-myo-inositol 4-phosphate + H2O ⇌ 1-phosphatidyl-1D-myo-inositol + phosphate + 2 H+  (endoplasmic reticulum)
   Genes: SAC1

980. phosphatidylinositol phosphate phosphatase
   1-phosphatidyl-1D-myo-inositol 3-phosphate + H2O ⇌ 1-phosphatidyl-1D-myo-inositol + phosphate + 2 H+  (endoplasmic reticulum)
   Genes: SAC1

981. phosphatidylinositol 4-kinase
   ATP + 1-phosphatidyl-1D-myo-inositol + H+ → 1-phosphatidyl-1D-myo-inositol 4-phosphate + ADP  (Golgi)
   Genes: PIK1

982. phosphatidylinositol 4,5-bisphosphate 5-phosphatase
   H2O + 1-phosphatidyl-1D-myo-inositol 4,5-bisphosphate → 1-phosphatidyl-1D-myo-inositol 4-phosphate + phosphate + 2 H+  (cytoplasm)
   Genes: (INP52 or INP53) or INP51

983. polyphosphatidylinositol phosphatase
   1-phosphatidyl-1D-myo-inositol 4-phosphate + H2O ⇌ phosphate + 2 H+ + 1-phosphatidyl-1D-myo-inositol  (cytoplasm)
   Genes: INP52 or INP53

984. type II phosphatidylinositol 4-kinase
   ATP + H+ + 1-phosphatidyl-1D-myo-inositol → 1-phosphatidyl-1D-myo-inositol 4-phosphate + ADP  (cytoplasm)
   Genes: LSB6

985. phosphatidylinositol 3-phosphate phosphatase
   1-phosphatidyl-1D-myo-inositol 3-phosphate + H2O ⇌ phosphate + 2 H+ + 1-phosphatidyl-1D-myo-inositol  (cytoplasm)
   Genes: (YMR1 or INP52) or INP53

986. 3-hexaprenyl-4,5-dihydroxybenzoate hydroxylase
   3-hexaprenyl-4-hydroxybenzoic acid + 0.5 oxygen → 3-hexaprenyl-4,5-dihydroxybenzoic acid  (cytoplasm)

987. phosphatidylinositol phosphate phosphatase
   H2O + 1-phosphatidyl-1D-myo-inositol 3,5-bisphosphate → 1-phosphatidyl-1D-myo-inositol 3-phosphate + phosphate + 2 H+  (endoplasmic reticulum)
   Genes: SAC1

988. phosphatidylserine decarboxylase
   phosphatidyl-L-serine → phosphatidylethanolamine + CO2  (vacuole)
   Genes: PSD2

989. phosphatidylserine decarboxylase
   phosphatidyl-L-serine → CO2 + phosphatidylethanolamine  (Golgi)
   Genes: PSD2

990. 2-oxo-4-methyl-3-carboxypentanoate decarboxylation
   H+ + (2S)-2-isopropyl-3-oxosuccinate → 4-methyl-2-oxopentanoate + CO2  (mitochondrion)
   Genes: BAT1

991. 3',5'-cyclic-nucleotide phosphodiesterase
   3',5'-cyclic IMP + H2O → H+ + IMP  (cytoplasm)
   Genes: PDE2

992. 3',5'-cyclic-nucleotide phosphodiesterase
   3',5'-cyclic dAMP + H2O → dAMP + H+  (cytoplasm)
   Genes: PDE2

993. 5'-nucleotidase (dAMP)
   dAMP + H2O → phosphate + 2'-deoxyadenosine  (cytoplasm)

994. deoxyadenosine deaminase
   2'-deoxyadenosine + H+ + H2O → ammonium + 2'-deoxyinosine  (cytoplasm)
   Genes: AAH1

995. 3',5'-cyclic-nucleotide phosphodiesterase
   3',5'-cyclic GMP + H2O → H+ + GMP  (cytoplasm)
   Genes: PDE2

996. 3',5'-cyclic-nucleotide phosphodiesterase
   3',5'-cyclic CMP + H2O → CMP + H+  (cytoplasm)
   Genes: PDE2

997. 3-isopropylmalate dehydratase
   (2R,3S)-3-isopropylmalate ⇌ H2O + 2-isopropylmaleic acid  (cytoplasm)
   Genes: LEU1

998. 3-isopropylmalate dehydrogenase
   (2R,3S)-3-isopropylmalate + NAD → NADH + H+ + (2S)-2-isopropyl-3-oxosuccinate  (cytoplasm)
   Genes: LEU2

999. 2-oxo-4-methyl-3-carboxypentanoate decarboxylation
   H+ + (2S)-2-isopropyl-3-oxosuccinate → CO2 + 4-methyl-2-oxopentanoate  (cytoplasm)
   Genes: BAT2

1000. 4-hydroxy-L-threonine synthase
   4-(phosphonooxy)-L-threonine + H2O → 4-hydroxy-L-threonine + phosphate  (cytoplasm)
   Genes: THR4

1001. 3-hydroxyacyl-CoA dehydrogenase (3-oxooctadecanoyl-CoA)
   NADH + H+ + 3-oxooctadecanoyl-CoA ⇌ 3-hydroxyoctadecanoyl-CoA + NAD  (peroxisome)
   Genes: FOX2

1002. 3-hydroxyacyl-CoA dehydratase (3-hydroxyoctadecanoyl-CoA)
   3-hydroxyoctadecanoyl-CoA ⇌ H2O + trans-octadec-2-enoyl-CoA  (peroxisome)
   Genes: FOX2

1003. 3-hydroxyacyl-CoA dehydrogenase (3-oxohexadecanoyl-CoA)
   NADH + H+ + 3-oxopalmitoyl-CoA ⇌ (S)-3-hydroxypalmitoyl-CoA + NAD  (peroxisome)
   Genes: FOX2

1004. 3-hydroxyacyl-CoA dehydrogenase (3-oxodecanoyl-CoA)
   3-oxolauroyl-CoA + NADH + H+ ⇌ NAD + (S)-3-hydroxylauroyl-CoA  (peroxisome)
   Genes: FOX2

1005. 3-hydroxyacyl-CoA dehydrogenase (3-oxodecanoyl-CoA)
   3-oxodecanoyl-CoA + NADH + H+ ⇌ (S)-3-hydroxydecanoyl-CoA + NAD  (peroxisome)
   Genes: FOX2

1006. glycerophosphodiester phosphodiesterase (glycerophosphocholine)
   sn-glycero-3-phosphocholine + H2O → glycerol 3-phosphate + choline + H+  (cytoplasm)
   Genes: GDE1

1007. choline kinase
   ATP + choline → choline phosphate + H+ + ADP  (cytoplasm)
   Genes: CKI1

1008. glycerol-3-phosphate/dihydroxyacetone phosphate acyltransferase
   glycerol 3-phosphate + acyl-CoA → 1-acyl-sn-glycerol 3-phosphate + CoA + 2 H+  (lipid particle)
   Genes: GPT2

1009. 1-acyl-sn-gylcerol-3-phosphate acyltransferase
   acyl-CoA + 1-acyl-sn-glycerol 3-phosphate → phosphatidate + CoA + 4 H+  (lipid particle)
   Genes: SLC1 or ELO2

1010. glycerol-3-phosphate/dihydroxyacetone phosphate acyltransferase
   acyl-CoA + dihydroxyacetone phosphate → CoA + acylglycerone phosphate  (lipid particle)
   Genes: GPT2

1011. fatty-acid--CoA ligase (n-C26:0)
   cerotate + CoA + ATP → hexacosanoyl-CoA + AMP + diphosphate  (peroxisome)
   Genes: FAT1

1012. acyl-CoA oxidase (hexacanoyl-CoA)
   hexacosanoyl-CoA + oxygen → hydrogen peroxide + trans-hexacos-2-enoyl-CoA  (peroxisome)
   Genes: POX1

1013. 3-hydroxyacyl-CoA dehydratase (3-hydroxyhexacosyl-CoA)
   H2O + trans-hexacos-2-enoyl-CoA ⇌ (S)-3-hydroxyhexacosanoyl-CoA  (peroxisome)
   Genes: FOX2

1014. 3-hydroxyacyl-CoA dehydrogenase (3-oxohexacosyl-CoA)
   (S)-3-hydroxyhexacosanoyl-CoA + NAD ⇌ NADH + H+ + 3-oxohexacosanoyl-CoA  (peroxisome)
   Genes: FOX2

1015. acetyl-CoA acyltransferase (tetracosanoyl-CoA)
   CoA + 3-oxohexacosanoyl-CoA → tetracosanoyl-CoA + acetyl-CoA  (peroxisome)
   Genes: POT1

1016. fatty acid oxidation (tetradecansoyl-CoA)
   3 H2O + tetracosanoyl-CoA + 3 CoA + 3 oxygen + 3 NAD → stearoyl-CoA + 3 hydrogen peroxide + 3 NADH + 3 H+ + 3 acetyl-CoA  (peroxisome)
   Genes: (FOX2 and POX1) and POT1

1017. acyl-CoA oxidase (octadecanoyl-CoA)
   stearoyl-CoA + oxygen → hydrogen peroxide + trans-octadec-2-enoyl-CoA  (peroxisome)
   Genes: POX1

1018. peroxisomal acyl-CoA thioesterase
   H2O + stearoyl-CoA → CoA + stearate + H+  (peroxisome)
   Genes: TES1

1019. peroxisomal acyl-CoA thioesterase
   H2O + tetracosanoyl-CoA → lignoceric acid + CoA + H+  (peroxisome)
   Genes: TES1

1020. fatty-acid--CoA ligase (n-C24:0)
   lignoceric acid + CoA + ATP → tetracosanoyl-CoA + AMP + diphosphate  (peroxisome)
   Genes: FAT1

1021. fatty-acid--CoA ligase (tetradecenoate)
   myristoleate + CoA + ATP ⇌ tetradecenoyl-CoA + AMP + diphosphate  (peroxisome)
   Genes: FAA2

1022. fatty acid oxidation
   tetradecenoyl-CoA + 6 H2O + NADPH + 6 CoA + 6 oxygen + 6 NAD → 6 hydrogen peroxide + 6 NADH + 5 H+ + 7 acetyl-CoA + NADP(+)  (peroxisome)
   Genes: ((((SPS19 and POT1) and POX1) and FOX2) and ECI1) or ((((SPS19 and POT1) and POX1) and DCI1) and FOX2)

1023. fatty acid oxidation
   tetradecenoyl-CoA + 6 H2O + 6 CoA + 5 oxygen + 6 NAD → 5 hydrogen peroxide + 6 NADH + 6 H+ + 7 acetyl-CoA  (peroxisome)
   Genes: (((FOX2 and POT1) and ECI1) and POX1) or (((FOX2 and DCI1) and POT1) and POX1)

1024. isa M(IP)2C
   inositol phosphomannosylinositol phosphoceramide D (C26) → inositol phosphomannosylinositol phosphoceramide  (mitochondrion)

1025. isa complex sphingolipid
   inositol phosphomannosylinositol phosphoceramide → complex sphingolipid  (mitochondrion)

1026. isa M(IP)2C
   inositol phosphomannosylinositol phosphoceramide D (C24) → 0.967742 inositol phosphomannosylinositol phosphoceramide  (mitochondrion)

1027. isa M(IP)2C
   inositol phosphomannosylinositol phosphoceramide C (C26) → inositol phosphomannosylinositol phosphoceramide  (mitochondrion)

1028. isa M(IP)2C
   inositol phosphomannosylinositol phosphoceramide C (C24) → 0.967742 inositol phosphomannosylinositol phosphoceramide  (mitochondrion)

1029. isa M(IP)2C
   inositol phosphomannosylinositol phosphoceramide B (C26) → inositol phosphomannosylinositol phosphoceramide  (mitochondrion)

1030. isa M(IP)2C
   inositol phosphomannosylinositol phosphoceramide B (C24) → 0.967742 inositol phosphomannosylinositol phosphoceramide  (mitochondrion)

1031. isa M(IP)2C
   inositol phosphomannosylinositol phosphoceramide B' (C26) → inositol phosphomannosylinositol phosphoceramide  (mitochondrion)

1032. isa M(IP)2C
   inositol phosphomannosylinositol phosphoceramide B' (C24) → 0.967742 inositol phosphomannosylinositol phosphoceramide  (mitochondrion)

1033. isa M(IP)2C
   inositol phosphomannosylinositol phosphoceramide A (C26) → inositol phosphomannosylinositol phosphoceramide  (mitochondrion)

1034. isa MIPC
   mannosylinositol phosphorylceramide B' (C24) → 0.964286 mannosylinositol phosphorylceramide  (endoplasmic reticulum)

1035. 2-dehydropantoate 2-reductase
   2-dehydropantoate + H+ + NADPH → NADP(+) + (R)-pantoate  (cytoplasm)
   Genes: PAN5

1036. phosphomannomutase
   D-mannose 1-phosphate ⇌ D-mannose 6-phosphate  (cytoplasm)
   Genes: SEC53

1037. 2-deoxy-D-arabino-heptulosonate 7-phosphate synthetase
   H2O + D-erythrose 4-phosphate + phosphoenolpyruvate → 7-phospho-2-dehydro-3-deoxy-D-arabino-heptonic acid + phosphate  (mitochondrion)
   Genes: ARO3

1038. isa MIPC
   mannosylinositol phosphorylceramide C (C24) → 0.964286 mannosylinositol phosphorylceramide  (endoplasmic reticulum)

1039. isa MIPC
   mannosylinositol phosphorylceramide C (C26) → mannosylinositol phosphorylceramide  (endoplasmic reticulum)

1040. isa MIPC
   mannosylinositol phosphorylceramide A (C24) → 0.964286 mannosylinositol phosphorylceramide  (endoplasmic reticulum)

1041. isa MIPC
   mannosylinositol phosphorylceramide A (C26) → mannosylinositol phosphorylceramide  (endoplasmic reticulum)

1042. isa MIPC
   mannosylinositol phosphorylceramide B (C24) → 0.964286 mannosylinositol phosphorylceramide  (endoplasmic reticulum)

1043. isa MIPC
   mannosylinositol phosphorylceramide B (C26) → mannosylinositol phosphorylceramide  (endoplasmic reticulum)

1044. isa MIPC
   mannosylinositol phosphorylceramide D (C24) → 0.964286 mannosylinositol phosphorylceramide  (endoplasmic reticulum)

1045. isa MIPC
   mannosylinositol phosphorylceramide D (C26) → mannosylinositol phosphorylceramide  (endoplasmic reticulum)

1046. isa MIPC
   mannosylinositol phosphorylceramide B' (C24) → 0.964286 mannosylinositol phosphorylceramide  (mitochondrion)

1047. isa complex sphingolipid
   mannosylinositol phosphorylceramide → 0.903226 complex sphingolipid  (mitochondrion)

1048. proline oxidase (NAD)
   FAD + L-proline → 1-pyrroline-5-carboxylate + FADH2  (mitochondrion)
   Genes: PUT1

1049. purine-nucleoside phosphorylase
   phosphate + nicotinamide ribose → nicotinamide + H+ + alpha-D-ribose 1-phosphate  (cytoplasm)
   Genes: (URH1 and PNP1) and MEU1

1050. nicotinamidase
   nicotinamide + H2O → ammonium + nicotinate  (cytoplasm)
   Genes: PNC1

1051. protoporphyrinogen oxidase
   2 protoporphyrinogen + 3 oxygen → 6 H2O + 2 protoporphyrin  (mitochondrion)
   Genes: HEM14

1052. ferrochelatase
   protoporphyrin + iron → 2 H+ + ferroheme b  (mitochondrion)
   Genes: HEM15

1053. Heme O synthase
   H2O + farnesyl diphosphate + ferroheme b → heme o + diphosphate  (mitochondrion)
   Genes: COX10

1054. Heme O monooxygenase
   NADH + heme o + oxygen → H2O + NAD + heme a  (mitochondrion)
   Genes: (YAH1 and ARH1) and COX15

1055. purine-nucleoside phosphorylase (adenosine)
   adenosine + phosphate ⇌ adenine + alpha-D-ribose 1-phosphate  (mitochondrion)
   Genes: PNP1

1056. purine-nucleoside phosphorylase (Guanosine)
   guanosine + phosphate ⇌ alpha-D-ribose 1-phosphate + guanine  (mitochondrion)
   Genes: PNP1

1057. isa MIPC
   mannosylinositol phosphorylceramide B' (C26) → mannosylinositol phosphorylceramide  (endoplasmic reticulum)

1058. isa MIPC
   mannosylinositol phosphorylceramide A (C26) → mannosylinositol phosphorylceramide  (mitochondrion)

1059. isa MIPC
   mannosylinositol phosphorylceramide B (C24) → 0.964286 mannosylinositol phosphorylceramide  (mitochondrion)

1060. isa MIPC
   mannosylinositol phosphorylceramide C (C26) → mannosylinositol phosphorylceramide  (mitochondrion)

1061. porphobilinogen synthase
   2 5-aminolevulinate → H+ + 2 H2O + porphobilinogen  (cytoplasm)
   Genes: HEM2

1062. hydroxymethylbilane synthase
   H2O + 4 porphobilinogen → 4 ammonium + preuroporphyrinogen  (cytoplasm)
   Genes: HEM3

1063. uroporphyrinogen-III synthase
   preuroporphyrinogen → H2O + uroporphyrinogen III  (cytoplasm)
   Genes: HEM4

1064. uroporphyrinogen decarboxylase (uroporphyrinogen III)
   4 H+ + uroporphyrinogen III → coproporphyrinogen III + 4 CO2  (cytoplasm)
   Genes: HEM12

1065. coproporphyrinogen oxidase (O2 required)
   coproporphyrinogen III + 2 H+ + oxygen → 2 CO2 + protoporphyrinogen + 2 H2O  (cytoplasm)
   Genes: HEM13

1066. isa MIPC
   mannosylinositol phosphorylceramide A (C24) → 0.964286 mannosylinositol phosphorylceramide  (mitochondrion)

1067. isa MIPC
   mannosylinositol phosphorylceramide D (C26) → mannosylinositol phosphorylceramide  (mitochondrion)

1068. isa MIPC
   mannosylinositol phosphorylceramide B (C26) → mannosylinositol phosphorylceramide  (mitochondrion)

1069. isa MIPC
   mannosylinositol phosphorylceramide D (C24) → 0.964286 mannosylinositol phosphorylceramide  (mitochondrion)

1070. polyphosphatidylinositol phosphatase
   H2O + 1-phosphatidyl-1D-myo-inositol 3,5-bisphosphate → 1-phosphatidyl-1D-myo-inositol 3-phosphate + phosphate + 2 H+  (cytoplasm)
   Genes: INP52 or INP53

1071. isa MIPC
   mannosylinositol phosphorylceramide C (C24) → 0.964286 mannosylinositol phosphorylceramide  (mitochondrion)

1072. isa MIPC
   mannosylinositol phosphorylceramide B' (C26) → mannosylinositol phosphorylceramide  (mitochondrion)

1073. PI3P formation by Vps34
   phosphatidylinositol + ATP → ADP + 1-phosphatidyl-1D-myo-inositol 3-phosphate  (vacuole)
   Genes: VPS34

1074. 1-phosphatidylinositol-3-phosphate 5-kinase
   ATP + 1-phosphatidyl-1D-myo-inositol 3-phosphate → H+ + ADP + 1-phosphatidyl-1D-myo-inositol 3,5-bisphosphate  (vacuole)
   Genes: FAB1

1075. phosphatidylinositol 3,5-bisphosphate phosphatase
   H2O + 1-phosphatidyl-1D-myo-inositol 3,5-bisphosphate → phosphate + 2 H+ + 1-phosphatidyl-1D-myo-inositol 3-phosphate  (vacuole)
   Genes: FIG4

1076. IPC synthase
   1-phosphatidyl-1D-myo-inositol + ceramide-2' (C26) → inositol-P-ceramide B' (C26) + diglyceride  (Golgi)
   Genes: AUR1 and KEI1

1077. isa IPC
   inositol-P-ceramide B' (C26) → inositol-P-ceramide  (Golgi)

1078. isa complex sphingolipid
   inositol-P-ceramide → 0.806452 complex sphingolipid  (Golgi)

1079. MIPC synthase
   GDP-alpha-D-mannose + inositol-P-ceramide B' (C26) → mannosylinositol phosphorylceramide B' (C26) + GDP  (Golgi)
   Genes: (CSH1 and CSG2) or (SUR1 and CSG2)

1080. isa MIPC
   mannosylinositol phosphorylceramide B' (C26) → mannosylinositol phosphorylceramide  (Golgi)

1081. isa complex sphingolipid
   mannosylinositol phosphorylceramide → 0.903226 complex sphingolipid  (Golgi)

1082. inositolphosphotransferase
   1-phosphatidyl-1D-myo-inositol + mannosylinositol phosphorylceramide B' (C26) → diglyceride + inositol phosphomannosylinositol phosphoceramide B' (C26)  (Golgi)
   Genes: IPT1

1083. isa M(IP)2C
   inositol phosphomannosylinositol phosphoceramide B' (C26) → inositol phosphomannosylinositol phosphoceramide  (Golgi)

1084. isa complex sphingolipid
   inositol phosphomannosylinositol phosphoceramide → complex sphingolipid  (Golgi)

1085. IPC synthase
   ceramide-2' (C24) + 1-phosphatidyl-1D-myo-inositol → diglyceride + inositol-P-ceramide B' (C24)  (Golgi)
   Genes: AUR1 and KEI1

1086. isa IPC
   inositol-P-ceramide B' (C24) → 0.96 inositol-P-ceramide  (Golgi)

1087. MIPC synthase
   GDP-alpha-D-mannose + inositol-P-ceramide B' (C24) → mannosylinositol phosphorylceramide B' (C24) + GDP  (Golgi)
   Genes: (CSH1 and CSG2) or (SUR1 and CSG2)

1088. isa MIPC
   mannosylinositol phosphorylceramide B' (C24) → 0.964286 mannosylinositol phosphorylceramide  (Golgi)

1089. inositolphosphotransferase
   1-phosphatidyl-1D-myo-inositol + mannosylinositol phosphorylceramide B' (C24) → inositol phosphomannosylinositol phosphoceramide B' (C24) + diglyceride  (Golgi)
   Genes: IPT1

1090. isa M(IP)2C
   inositol phosphomannosylinositol phosphoceramide B' (C24) → 0.967742 inositol phosphomannosylinositol phosphoceramide  (Golgi)

1091. IPC synthase
   1-phosphatidyl-1D-myo-inositol + ceramide-3 (C26) → inositol-P-ceramide C (C26) + diglyceride  (Golgi)
   Genes: AUR1 and KEI1

1092. isa IPC
   inositol-P-ceramide C (C26) → inositol-P-ceramide  (Golgi)

1093. MIPC synthase
   GDP-alpha-D-mannose + inositol-P-ceramide C (C26) → mannosylinositol phosphorylceramide C (C26) + GDP  (Golgi)
   Genes: (CSH1 and CSG2) or (SUR1 and CSG2)

1094. isa MIPC
   mannosylinositol phosphorylceramide C (C26) → mannosylinositol phosphorylceramide  (Golgi)

1095. inositolphosphotransferase
   mannosylinositol phosphorylceramide C (C26) + 1-phosphatidyl-1D-myo-inositol → inositol phosphomannosylinositol phosphoceramide C (C26) + diglyceride  (Golgi)
   Genes: IPT1

1096. isa M(IP)2C
   inositol phosphomannosylinositol phosphoceramide C (C26) → inositol phosphomannosylinositol phosphoceramide  (Golgi)

1097. IPC synthase
   1-phosphatidyl-1D-myo-inositol + ceramide-3 (C24) → inositol-P-ceramide C (C24) + diglyceride  (Golgi)
   Genes: AUR1 and KEI1

1098. isa IPC
   inositol-P-ceramide C (C24) → 0.96 inositol-P-ceramide  (Golgi)

1099. MIPC synthase
   GDP-alpha-D-mannose + inositol-P-ceramide C (C24) → GDP + mannosylinositol phosphorylceramide C (C24)  (Golgi)
   Genes: (CSH1 and CSG2) or (SUR1 and CSG2)

1100. isa MIPC
   mannosylinositol phosphorylceramide C (C24) → 0.964286 mannosylinositol phosphorylceramide  (Golgi)

1101. inositolphosphotransferase
   1-phosphatidyl-1D-myo-inositol + mannosylinositol phosphorylceramide C (C24) → inositol phosphomannosylinositol phosphoceramide C (C24) + diglyceride  (Golgi)
   Genes: IPT1

1102. isa M(IP)2C
   inositol phosphomannosylinositol phosphoceramide C (C24) → 0.967742 inositol phosphomannosylinositol phosphoceramide  (Golgi)

1103. ribonucleotide reductase
   TRX1 + ADP → H2O + dADP + TRX1 disulphide  (nucleus)
   Genes: ((RNR1 or RNR4) or RNR2) or RNR3

1104. ribonucleotide reductase
   TRX1 + CDP → H2O + dCDP + TRX1 disulphide  (nucleus)
   Genes: ((RNR1 or RNR4) or RNR2) or RNR3

1105. ribonucleotide reductase
   GDP + TRX1 → H2O + dGDP + TRX1 disulphide  (nucleus)
   Genes: ((RNR1 or RNR4) or RNR2) or RNR3

1106. S-adenosyl-L-methionine:3-hexaprenyl-4,5-dihydroxylate O-methyltransferase
   S-adenosyl-L-methionine + 3-hexaprenyl-4,5-dihydroxybenzoic acid → S-adenosyl-L-homocysteine + 3-hexaprenyl-4-hydroxy-5-methoxybenzoic acid + H+  (mitochondrion)
   Genes: (((((CAT5 and COQ3) and COQ5) and COQ8) and COQ6) and COQ4) and COQ9

1107. 3-hexaprenyl-4-hydroxy-5-methoxybenzoate decarboxylase
   3-hexaprenyl-4-hydroxy-5-methoxybenzoic acid + H+ → 2-hexaprenyl-6-methoxyphenol + CO2  (mitochondrion)

1108. 2-hexaprenyl-6-methoxyphenol monooxygenase
   2-hexaprenyl-6-methoxyphenol + oxygen → H2O + 2-hexaprenyl-6-methoxy-1,4-benzoquinone  (mitochondrion)
   Genes: (((((CAT5 and COQ3) and COQ5) and COQ8) and COQ6) and COQ4) and COQ9

1109. 2-hexaprenyl-6-methoxy-1,4-benzoquinone methyltransferase
   S-adenosyl-L-methionine + 2-hexaprenyl-6-methoxy-1,4-benzoquinone → S-adenosyl-L-homocysteine + H+ + 2-hexaprenyl-6-methoxy-3-methyl-1,4-benzoquinone  (mitochondrion)
   Genes: (((((CAT5 and COQ3) and COQ5) and COQ8) and COQ6) and COQ4) and COQ9

1110. quinone oxidoreductase
   NADH + H+ + oxygen + 2-hexaprenyl-6-methoxy-3-methyl-1,4-benzoquinone → H2O + NAD + 2-hexaprenyl-5-hydroxy-6-methoxy-3-methyl-1,4-benzoquinone  (mitochondrion)
   Genes: (((((CAT5 and COQ3) and COQ5) and COQ8) and COQ6) and COQ4) and COQ9

1111. hexaprenyldihydroxybenzoate methyltransferase
   S-adenosyl-L-methionine + 2-hexaprenyl-5-hydroxy-6-methoxy-3-methyl-1,4-benzoquinone + H+ → S-adenosyl-L-homocysteine + ubiquinol-6  (mitochondrion)
   Genes: (((((CAT5 and COQ3) and COQ5) and COQ8) and COQ6) and COQ4) and COQ9

1112. ribosylnicotinamide kinase
   ATP + nicotinamide ribose → H+ + ADP + NMN  (cytoplasm)
   Genes: NRK1

1113. nicotinamide-nucleotide adenylyltransferase
   ATP + H+ + NMN → diphosphate + NAD  (cytoplasm)
   Genes: NMA1

1114. inorganic diphosphatase
   H2O + diphosphate → H+ + 2 phosphate  (mitochondrion)
   Genes: PPA2

1115. inorganic diphosphatase
   H2O + diphosphate → 2 phosphate + H+  (cytoplasm)
   Genes: IPP1

1116. pyridoxine oxidase
   pyridoxine + oxygen → pyridoxal + hydrogen peroxide  (cytoplasm)
   Genes: PDX3

1117. pyridoxal kinase
   ATP + pyridoxal → pyridoxal 5'-phosphate + H+ + ADP  (cytoplasm)

1118. pyridoxal oxidase
   ammonium + pyridoxal + 2 H2O + 0.5 oxygen → pyridoxamine + 2 hydrogen peroxide  (cytoplasm)
   Genes: PDX3

1119. pyridoxamine kinase
   ATP + pyridoxamine → H+ + pyridoxamine 5'-phosphate + ADP  (cytoplasm)

1120. pyridoxamine phosphatase
   pyridoxamine 5'-phosphate + H2O → phosphate + pyridoxamine  (cytoplasm)

1121. pyridoxamine 5'-phosphate oxidase
   pyridoxamine 5'-phosphate + H2O + oxygen → ammonium + pyridoxal 5'-phosphate + hydrogen peroxide  (cytoplasm)
   Genes: PDX3

1122. hydroxyacylglutathione hydrolase
   (R)-S-lactoylglutathione + H2O → glutathione + H+ + (R)-lactate  (mitochondrion)
   Genes: GLO4

1123. (R)-lactate:ferricytochrome-c 2-oxidoreductase
   2 ferricytochrome c + (R)-lactate → pyruvate + 2 ferrocytochrome c  (mitochondrion)
   Genes: (DLD2 and CYC7) or (DLD2 and CYC1)

1124. ferrocytochrome-c:hydrogen-peroxide oxidoreductase
   2 ferrocytochrome c + hydrogen peroxide → 2 ferricytochrome c + 2 H2O  (mitochondrion)
   Genes: (CCP1 and CYC7) or (CCP1 and CYC1)

1125. glutathione peroxidase, mitochondria
   2 glutathione + hydrogen peroxide ⇌ glutathione disulfide + 2 H2O  (mitochondrion)
   Genes: GRX5

1126. glutathione oxidoreductase
   NADPH + glutathione disulfide + H+ → 2 glutathione + NADP(+)  (mitochondrion)
   Genes: GRX5 and GLR1

1127. riboflavin kinase
   riboflavin + ATP → FMN + H+ + ADP  (mitochondrion)
   Genes: FMN1

1128. FMN adenylyltransferase
   FMN + ATP + H+ → FAD + diphosphate  (mitochondrion)

1129. hydrogen peroxide reductase (thioredoxin)
   hydrogen peroxide + TRX1 → 2 H2O + TRX1 disulphide  (peroxisome)
   Genes: (TRX2 and AHP1) or (TRX1 and AHP1)

1130. isa M(IP)2C
   inositol phosphomannosylinositol phosphoceramide A (C26) → inositol phosphomannosylinositol phosphoceramide  (endoplasmic reticulum)

1131. isa M(IP)2C
   inositol phosphomannosylinositol phosphoceramide C (C26) → inositol phosphomannosylinositol phosphoceramide  (endoplasmic reticulum)

1132. isa M(IP)2C
   inositol phosphomannosylinositol phosphoceramide C (C24) → 0.967742 inositol phosphomannosylinositol phosphoceramide  (endoplasmic reticulum)

1133. isa M(IP)2C
   inositol phosphomannosylinositol phosphoceramide D (C26) → inositol phosphomannosylinositol phosphoceramide  (endoplasmic reticulum)

1134. isa M(IP)2C
   inositol phosphomannosylinositol phosphoceramide D (C24) → 0.967742 inositol phosphomannosylinositol phosphoceramide  (endoplasmic reticulum)

1135. isa M(IP)2C
   inositol phosphomannosylinositol phosphoceramide B' (C26) → inositol phosphomannosylinositol phosphoceramide  (endoplasmic reticulum)

1136. isa M(IP)2C
   inositol phosphomannosylinositol phosphoceramide B' (C24) → 0.967742 inositol phosphomannosylinositol phosphoceramide  (endoplasmic reticulum)

1137. isa M(IP)2C
   inositol phosphomannosylinositol phosphoceramide B (C26) → inositol phosphomannosylinositol phosphoceramide  (endoplasmic reticulum)

1138. isa M(IP)2C
   inositol phosphomannosylinositol phosphoceramide B (C24) → 0.967742 inositol phosphomannosylinositol phosphoceramide  (endoplasmic reticulum)

1139. isa M(IP)2C
   inositol phosphomannosylinositol phosphoceramide A (C24) → 0.967742 inositol phosphomannosylinositol phosphoceramide  (mitochondrion)

1140. isa M(IP)2C
   inositol phosphomannosylinositol phosphoceramide A (C24) → 0.967742 inositol phosphomannosylinositol phosphoceramide  (endoplasmic reticulum)

1141. serine palmitotransferase
   L-serine + palmitoyl-CoA → CO2 + 3-ketosphinganine + CoA  (endoplasmic reticulum)
   Genes: ((TSC3 and LCB2) and LCB1) or (LCB2 and LCB1)

1142. 3-dehydrosphinganine reductase
   2 H+ + 3-ketosphinganine + NADPH → NADP(+) + sphinganine  (endoplasmic reticulum)
   Genes: TSC10

1143. ceramide-1 synthase (26C)
   sphinganine + hexacosanoyl-CoA → H+ + ceramide-1 (C26) + CoA  (endoplasmic reticulum)
   Genes: (LAC1 and LIP1) or (LAG1 and LIP1)

1144. ceramide-1 synthase (24C)
   sphinganine + tetracosanoyl-CoA → H+ + ceramide-1 (C24) + CoA  (endoplasmic reticulum)
   Genes: (LAC1 and LIP1) or (LAG1 and LIP1)

1145. sphingolipid long chain base kinase (sphinganine)
   ATP + sphinganine → sphinganine 1-phosphate + H+ + ADP  (endoplasmic reticulum)
   Genes: LCB4 or LCB5

1146. sphinganine phosphate lyase
   sphinganine 1-phosphate → O-phosphoethanolamine + hexadecanal  (endoplasmic reticulum)
   Genes: DPL1

1147. isa fatty acid
   hexadecanal → 0.615385 fatty acid  (endoplasmic reticulum)

1148. sphingoid base-phosphate phosphatase (sphinganine 1-phosphatase)
   sphinganine 1-phosphate + H2O → phosphate + sphinganine  (endoplasmic reticulum)
   Genes: YSR3 or LCB3

1149. phytosphingosine synthesis
   sphinganine + H+ + oxygen + NADPH → NADP(+) + H2O + phytosphingosine  (endoplasmic reticulum)
   Genes: SUR2

1150. IPS phospholipase C
   H2O + mannosylinositol phosphorylceramide B' (C26) → ceramide-2' (C26) + mannose-1D-myo-inositol 1-phosphate  (endoplasmic reticulum)
   Genes: ISC1

1151. IPS phospholipase C
   mannosylinositol phosphorylceramide A (C26) + H2O → ceramide-1 (C26) + mannose-1D-myo-inositol 1-phosphate  (endoplasmic reticulum)
   Genes: ISC1

1152. IPS phospholipase C
   H2O + mannosylinositol phosphorylceramide B' (C24) → mannose-1D-myo-inositol 1-phosphate + ceramide-2' (C24)  (endoplasmic reticulum)
   Genes: ISC1

1153. IPC synthase
   1-phosphatidyl-1D-myo-inositol + ceramide-2 (C24) → inositol-P-ceramide B (C24) + diglyceride  (Golgi)
   Genes: AUR1 and KEI1

1154. isa IPC
   inositol-P-ceramide B (C24) → 0.96 inositol-P-ceramide  (Golgi)

1155. MIPC synthase
   GDP-alpha-D-mannose + inositol-P-ceramide B (C24) → mannosylinositol phosphorylceramide B (C24) + GDP  (Golgi)
   Genes: (CSH1 and CSG2) or (SUR1 and CSG2)

1156. isa MIPC
   mannosylinositol phosphorylceramide B (C24) → 0.964286 mannosylinositol phosphorylceramide  (Golgi)

1157. inositolphosphotransferase
   1-phosphatidyl-1D-myo-inositol + mannosylinositol phosphorylceramide B (C24) → diglyceride + inositol phosphomannosylinositol phosphoceramide B (C24)  (Golgi)
   Genes: IPT1

1158. isa M(IP)2C
   inositol phosphomannosylinositol phosphoceramide B (C24) → 0.967742 inositol phosphomannosylinositol phosphoceramide  (Golgi)

1159. IPC synthase
   ceramide-1 (C26) + 1-phosphatidyl-1D-myo-inositol → diglyceride + inositol-P-ceramide A (C26)  (Golgi)
   Genes: AUR1 and KEI1

1160. isa IPC
   inositol-P-ceramide A (C26) → inositol-P-ceramide  (Golgi)

1161. MIPC synthase
   GDP-alpha-D-mannose + inositol-P-ceramide A (C26) → GDP + mannosylinositol phosphorylceramide A (C26)  (Golgi)
   Genes: (CSH1 and CSG2) or (SUR1 and CSG2)

1162. isa MIPC
   mannosylinositol phosphorylceramide A (C26) → mannosylinositol phosphorylceramide  (Golgi)

1163. inositolphosphotransferase
   1-phosphatidyl-1D-myo-inositol + mannosylinositol phosphorylceramide A (C26) → inositol phosphomannosylinositol phosphoceramide A (C26) + diglyceride  (Golgi)
   Genes: IPT1

1164. isa M(IP)2C
   inositol phosphomannosylinositol phosphoceramide A (C26) → inositol phosphomannosylinositol phosphoceramide  (Golgi)

1165. IPC synthase
   1-phosphatidyl-1D-myo-inositol + ceramide-1 (C24) → diglyceride + inositol-P-ceramide A (C24)  (Golgi)
   Genes: AUR1 and KEI1

1166. isa IPC
   inositol-P-ceramide A (C24) → 0.96 inositol-P-ceramide  (Golgi)

1167. MIPC synthase
   GDP-alpha-D-mannose + inositol-P-ceramide A (C24) → mannosylinositol phosphorylceramide A (C24) + GDP  (Golgi)
   Genes: (CSH1 and CSG2) or (SUR1 and CSG2)

1168. isa MIPC
   mannosylinositol phosphorylceramide A (C24) → 0.964286 mannosylinositol phosphorylceramide  (Golgi)

1169. inositolphosphotransferase
   mannosylinositol phosphorylceramide A (C24) + 1-phosphatidyl-1D-myo-inositol → inositol phosphomannosylinositol phosphoceramide A (C24) + diglyceride  (Golgi)
   Genes: IPT1

1170. isa M(IP)2C
   inositol phosphomannosylinositol phosphoceramide A (C24) → 0.967742 inositol phosphomannosylinositol phosphoceramide  (Golgi)

1171. IPS phospholipase C
   H2O + mannosylinositol phosphorylceramide A (C24) → ceramide-1 (C24) + mannose-1D-myo-inositol 1-phosphate  (endoplasmic reticulum)
   Genes: ISC1

1172. IPC synthase
   ceramide-4 (C26) + 1-phosphatidyl-1D-myo-inositol → inositol-P-ceramide D (C26) + diglyceride  (Golgi)
   Genes: AUR1 and KEI1

1173. isa IPC
   inositol-P-ceramide D (C26) → inositol-P-ceramide  (Golgi)

1174. MIPC synthase
   inositol-P-ceramide D (C26) + GDP-alpha-D-mannose → GDP + mannosylinositol phosphorylceramide D (C26)  (Golgi)
   Genes: (CSH1 and CSG2) or (SUR1 and CSG2)

1175. isa MIPC
   mannosylinositol phosphorylceramide D (C26) → mannosylinositol phosphorylceramide  (Golgi)

1176. inositolphosphotransferase
   1-phosphatidyl-1D-myo-inositol + mannosylinositol phosphorylceramide D (C26) → inositol phosphomannosylinositol phosphoceramide D (C26) + diglyceride  (Golgi)
   Genes: IPT1

1177. isa M(IP)2C
   inositol phosphomannosylinositol phosphoceramide D (C26) → inositol phosphomannosylinositol phosphoceramide  (Golgi)

1178. IPC synthase
   ceramide-4 (C24) + 1-phosphatidyl-1D-myo-inositol → diglyceride + inositol-P-ceramide D (C24)  (Golgi)
   Genes: AUR1 and KEI1

1179. isa IPC
   inositol-P-ceramide D (C24) → 0.96 inositol-P-ceramide  (Golgi)

1180. MIPC synthase
   GDP-alpha-D-mannose + inositol-P-ceramide D (C24) → mannosylinositol phosphorylceramide D (C24) + GDP  (Golgi)
   Genes: (CSH1 and CSG2) or (SUR1 and CSG2)

1181. isa MIPC
   mannosylinositol phosphorylceramide D (C24) → 0.964286 mannosylinositol phosphorylceramide  (Golgi)

1182. inositolphosphotransferase
   1-phosphatidyl-1D-myo-inositol + mannosylinositol phosphorylceramide D (C24) → diglyceride + inositol phosphomannosylinositol phosphoceramide D (C24)  (Golgi)
   Genes: IPT1

1183. isa M(IP)2C
   inositol phosphomannosylinositol phosphoceramide D (C24) → 0.967742 inositol phosphomannosylinositol phosphoceramide  (Golgi)

1184. IPC synthase
   1-phosphatidyl-1D-myo-inositol + ceramide-2 (C26) → inositol-P-ceramide B (C26) + diglyceride  (Golgi)
   Genes: AUR1 and KEI1

1185. isa IPC
   inositol-P-ceramide B (C26) → inositol-P-ceramide  (Golgi)

1186. MIPC synthase
   GDP-alpha-D-mannose + inositol-P-ceramide B (C26) → mannosylinositol phosphorylceramide B (C26) + GDP  (Golgi)
   Genes: (CSH1 and CSG2) or (SUR1 and CSG2)

1187. isa MIPC
   mannosylinositol phosphorylceramide B (C26) → mannosylinositol phosphorylceramide  (Golgi)

1188. inositolphosphotransferase
   mannosylinositol phosphorylceramide B (C26) + 1-phosphatidyl-1D-myo-inositol → inositol phosphomannosylinositol phosphoceramide B (C26) + diglyceride  (Golgi)
   Genes: IPT1

1189. isa M(IP)2C
   inositol phosphomannosylinositol phosphoceramide B (C26) → inositol phosphomannosylinositol phosphoceramide  (Golgi)

1190. histidyl-tRNA synthetase
   ATP + tRNA(His), mitchondrial + L-histidine → AMP + His-tRNA(His) + diphosphate  (mitochondrion)
   Genes: HTS1

1191. hexokinase (D-mannose:ATP)
   ATP + D-mannose → D-mannose 6-phosphate + H+ + ADP  (cytoplasm)
   Genes: HXK2 or HXK1

1192. GTP cyclohydrolase I
   H2O + GTP → H+ + 7,8-dihydroneopterin 3'-triphosphate + formate  (cytoplasm)
   Genes: FOL2

1193. alkaline phosphatase (dihydroneopterin)
   3 H2O + 7,8-dihydroneopterin 3'-triphosphate → 3 phosphate + 7,8-dihydroneopterin + 2 H+  (cytoplasm)
   Genes: PHO8

1194. dihydroneopterin triphosphate pyrophosphatase
   H2O + 7,8-dihydroneopterin 3'-triphosphate → H+ + diphosphate + 7,8-dihydroneopterin 3'-phosphate  (cytoplasm)

1195. dihydroneopterin monophosphate dephosphorylase
   H2O + 7,8-dihydroneopterin 3'-phosphate → phosphate + 7,8-dihydroneopterin  (cytoplasm)
   Genes: GET3

1196. GTP cyclohydrolase II
   3 H2O + GTP → 2 H+ + diphosphate + 2,5-diamino-4-hydroxy-6-(5-phosphoribosylamino)pyrimidine + formate  (cytoplasm)
   Genes: RIB1

1197. 2,5-diamino-6-ribosylamino-4(3H)-pyrimidinone 5'-phosphate reductase (NADPH)
   H+ + NADPH + 2,5-diamino-4-hydroxy-6-(5-phosphoribosylamino)pyrimidine → NADP(+) + 2,5-diamino-6-(5-phosphono)ribitylamino-4(3H)-pyrimidinone  (cytoplasm)
   Genes: RIB7

1198. 2,5-diamino-6-ribitylamino-4(3H)-pyrimidinone 5'-phosphate deaminase
   H+ + H2O + 2,5-diamino-6-(5-phosphono)ribitylamino-4(3H)-pyrimidinone → ammonium + 5-amino-6-(5-phosphoribitylamino)uracil  (cytoplasm)
   Genes: RIB2

1199. pyrimidine phosphatase
   H2O + 5-amino-6-(5-phosphoribitylamino)uracil → phosphate + 5-amino-6-(D-ribitylamino)uracil  (cytoplasm)

1200. GPI-anchor assembly, step 2
   6-(N-acetyl-alpha-D-glucosaminyl)-1-phosphatidyl-1D-myo-inositol + H2O ⇌ acetate + H+ + 6-(alpha-D-glucosaminyl)-1-phosphatidyl-1D-myo-inositol  (endoplasmic reticulum)
   Genes: GPI12

1201. acylation of GPI inositol at 2 position, GPI-anchor assembly, step 3
   6-(alpha-D-glucosaminyl)-1-phosphatidyl-1D-myo-inositol + palmitoyl-CoA ⇌ 6-(alpha-D-glucosaminyl)-O-acyl-1-phosphatidyl-1D-myo-inositol + CoA  (endoplasmic reticulum)
   Genes: GWT1

1202. thioredoxin reductase (NADPH)
   NADPH + H+ + TRX1 disulphide → TRX1 + NADP(+)  (mitochondrion)
   Genes: (GLR1 and TRX3) or (TRR2 and TRX3)

1203. hydrogen peroxide reductase (thioredoxin)
   TRX1 + hydrogen peroxide → 2 H2O + TRX1 disulphide  (mitochondrion)
   Genes: PRX1 and TRX3